Cysteine and methionine metabolism - Rickettsia prowazekii RpGvF24
KEGG pathway rpv00270
Organism: Rickettsia prowazekii RpGvF24 (Prokaryotes > Bacteria > Alphaproteobacteria > Rickettsia)
Genes are placed on KEGG's reference pathway by orthology. The organism may not use every step.
Class: Metabolism > Amino acid metabolism

## Reactions
  L-Methionine => S-Adenosyl-L-methionine. Orthophosphate + Diphosphate + S-Adenosyl-L-methionine <=> ATP + L-Methionine + H2O (R00177, EC 2.5.1.6). Catalysed by S-adenosylmethionine synthetase: MA7_03760.
  5'-Methylthioadenosine => S-Methyl-5-thio-D-ribose 1-phosphate. 5'-Methylthioadenosine + Orthophosphate <=> Adenine + S-Methyl-5-thio-D-ribose 1-phosphate (R01402, EC 2.4.2.28). Catalysed by purine-nucleoside/S-methyl-5'-thioadenosine phosphorylase / adenosine deaminase: MA7_02380.
  L-Aspartate => 4-Phospho-L-aspartate. ATP + L-Aspartate <=> ADP + 4-Phospho-L-aspartate (R00480, EC 2.7.2.4). Catalysed by aspartate kinase: MA7_03640.
  4-Phospho-L-aspartate => L-Aspartate 4-semialdehyde. L-Aspartate 4-semialdehyde + Orthophosphate + NADP+ <=> 4-Phospho-L-aspartate + NADPH + H+ (R02291, EC 1.2.1.11). Catalysed by aspartate-semialdehyde dehydrogenase: MA7_01535.
  2-Oxobutanoate <=> (S)-2-Aminobutanoate. (S)-2-Aminobutanoate + 2-Oxoglutarate <=> 2-Oxobutanoate + L-Glutamate (R10991, EC 2.6.1.42). Catalysed by branched-chain amino acid aminotransferase: MA7_02075.
  3-Sulfino-L-alanine => 3-Sulfinylpyruvate. 3-Sulfino-L-alanine + 2-Oxoglutarate <=> 3-Sulfinylpyruvate + L-Glutamate (R02619, EC 2.6.1.1). Catalysed by aspartate aminotransferase: MA7_00435.
  L-Cysteine <=> Mercaptopyruvate. L-Cysteine + 2-Oxoglutarate <=> Mercaptopyruvate + Glutamate (R00896, EC 2.6.1.1). Catalysed by aspartate aminotransferase: MA7_00435.
  L-Cysteate <=> 3-Sulfopyruvate. L-Cysteate + 2-Oxoglutarate <=> 3-Sulfopyruvate + L-Glutamate (R02433, EC 2.6.1.1). Catalysed by aspartate aminotransferase: MA7_00435.
  (2R)-3-Sulfolactate <=> 3-Sulfopyruvate. (2R)-3-Sulfolactate + NAD+ <=> 3-Sulfopyruvate + NADH + H+ (R07136, EC 1.1.1.37). Catalysed by malate dehydrogenase: MA7_01825.
